Anaplerotic Reactions in Bacteroides thetaiotaomicron
Subsystem of Btheta (Unsaif/metabolic_modelling_advancements), a genome-scale metabolic model of Bacteroides thetaiotaomicron. It holds 4 reactions and 5 genes.
The model file names no subsystems; reactions are grouped by the subsystem or pathway that their identifiers have in BiGG, VMH, KEGG or MetaCyc, so a group may be only a fragment of its pathway.

1. Malic enzyme (NADP) (ME2), EC 1.1.1.40
   L-Malate + NADP+ → CO2 + NADPH + Pyruvate  (cytosol)
   Genes: NP_810882.1

2. Inorganic diphosphatase (PPA), EC 3.6.1.1
   H2O + Diphosphate → H+ + 2 Phosphate  (cytosol)
   Genes: NP_809453.1 or NP_812914.1 or NP_813261.1

3. Inorganic triphosphatase (PPA2), EC 3.6.1.25
   H2O + Inorganic triphosphate → H+ + Phosphate + Diphosphate  (cytosol)
   Genes: NP_809453.1 or NP_812914.1

4. Phosphoenolpyruvate carboxykinase (PPCK), EC 4.1.1.49
   ATP + Oxaloacetate → ADP + CO2 + Phosphoenolpyruvate  (cytosol)
   Genes: NP_811702.1

Genes: NP_810882.1, NP_809453.1, NP_812914.1, NP_813261.1, NP_811702.1